AGORA2 Escherichia coli BCE034 MS 14: Ascorbate and aldarate metabolism
Organism: Escherichia coli BCE034 MS 14
8 reactions and 11 genes.

1. 2-Dehydro-3-deoxy-L-arabinonate hydro-lyase (2DDPENTHL), EC 4.2.1.43
   2-Dehydro-3-deoxy-L-pentonate → 2,5-Dioxopentanoate + Water  (cytosol)
   Genes: WP_000048190.1 or ECBCE034MS14_RS12935
   MetaNetX MNXR7131

2. L-ascorbate 6-phosphate lactonase (ASCBPL), EC 3.1.1.-
   L-ascorbate-6-phosphate + Water → 3-keto-L-gulonate-6-phosphate + proton  (cytosol)
   Genes: ECBCE034MS14_RS01245
   MetaNetX MNXR68413

3. galactarate dehydratase (GALCTD), EC 4.2.1.42
   D-Galactarate → 5-Dehydro-4-deoxy-D-glucarate + Water  (cytosol)
   Genes: ECBCE034MS14_RS06655 or (ECBCE034MS14_RS03350 or WP_001226604.1)
   MetaNetX MNXR2498

4. 5-dehydro-4-deoxyglucarate aldolase (GLCRAL), EC 4.1.2.20
   5-Dehydro-4-deoxy-D-glucarate → 2-Hydroxy-3-oxopropanoate + Pyruvate  (cytosol)
   Genes: ECBCE034MS14_RS06665
   MetaNetX MNXR2674

5. 2-dehydro-3-deoxyglucarate aldolase (EC 4.1.2.20) (2DH3DGLCA)
   2-Hydroxy-3-oxopropanoate + Pyruvate ⇌ 2-Dehydro-3-deoxy-D-glucarate  (cytosol)
   Genes: ECBCE034MS14_RS06665
   MetaNetX MNXR6097

6. glucarate dehydratase (GLCRD), EC 4.2.1.40
   D-glucarate(2-) → 5-Dehydro-4-deoxy-D-glucarate + Water  (cytosol)
   Genes: WP_000098237.1 or ECBCE034MS14_RS08710 or WP_000211758.1
   MetaNetX MNXR2675

7. D-glucarate hydro-lyase (GLCRHL), EC 4.2.1.40
   D-glucarate(2-) → 2-Dehydro-3-deoxy-D-glucarate + Water  (cytosol)
   Genes: WP_000211758.1 or WP_000098237.1 or ECBCE034MS14_RS08710
   MetaNetX MNXR17798

8. L-Gulono-1,4-lactone lactonohydrolase (LGCN14LACH)
   L-gulono-1,4-lactone + Water ⇌ L-gulonate + proton  (cytosol)
   Genes: WP_000635545.1

Genes: WP_000048190.1, ECBCE034MS14_RS12935, ECBCE034MS14_RS06665, ECBCE034MS14_RS01245, ECBCE034MS14_RS06655, ECBCE034MS14_RS03350, WP_001226604.1, WP_000098237.1, ECBCE034MS14_RS08710, WP_000211758.1, WP_000635545.1